A KEGG organism pathway
Organism: Burkholderia mallei ATCC 23344 (Prokaryotes > Bacteria > Betaproteobacteria > Burkholderia) (part 2 of 3)
Projected from a reference pathway through KEGG orthologs, so not all of it need apply to this organism.

[Further reactions]
* Acetoacetyl-CoA <=> (R)-3-Hydroxybutanoyl-CoA. (R)-3-Hydroxybutanoyl-CoA + NADP+ <=> Acetoacetyl-CoA + NADPH + H+ (R01977, EC 1.1.1.36). Catalysed by acetoacetyl-CoA reductase: phbB-1 (BMA1320), phbB-2 (BMAA0166).
* Oxaloacetate + Acetyl-CoA <=> Citrate. Citrate + CoA <=> Acetyl-CoA + H2O + Oxaloacetate (R00351, EC 2.3.3.1, 2.3.3.5). Catalysed by citrate synthase: BMA2258, gltA (BMAA1744); 2-methylcitrate synthase: BMAA1869.
* Isocitrate <=> Oxalosuccinate. Isocitrate + NADP+ <=> Oxalosuccinate + NADPH + H+ (R01899, EC 1.1.1.42). Catalysed by isocitrate dehydrogenase: icd.
* Oxalosuccinate <=> 2-Oxoglutarate. Oxalosuccinate <=> 2-Oxoglutarate + CO2 (R00268, EC 1.1.1.42). Catalysed by isocitrate dehydrogenase: icd.
* 2-Oxoglutarate <=> L-Glutamate. L-Glutamate + NADP+ + H2O <=> 2-Oxoglutarate + Ammonia + NADPH + H+ (R00248, EC 1.4.1.13, 1.4.1.3). Catalysed by glutamate dehydrogenase (NAD(P)+): gdhA (BMA2439); glutamate synthase (NADPH) large chain: gltB (BMA2736); glutamate synthase (NADPH) small chain: gltD (BMA2735).
* 5-Oxopentanoate <=> Glutarate. 5-Oxopentanoate + NAD+ + H2O <=> Glutarate + NADH + H+ (R02401, EC 1.2.1.20). Catalysed by succinate-semialdehyde dehydrogenase / glutarate-semialdehyde dehydrogenase: gabD (BMAA1481).
* Glutarate <=> Glutaryl-CoA. Glutarate + Succinyl-CoA <=> Glutaryl-CoA + Succinate (R13035, EC 2.8.3.-). Catalysed by glutaryl-CoA transferase: BMA0894.
* Glutaryl-CoA <=> Crotonoyl-CoA. Glutaryl-CoA + Electron-transferring flavoprotein <=> Crotonoyl-CoA + Reduced electron-transferring flavoprotein + CO2 (R02488, EC 1.3.8.6). Catalysed by glutaryl-CoA dehydrogenase: gcdH (BMA2064).
* Delta1-Piperideine-2-carboxylate <=> L-Pipecolate. L-Pipecolate + NADP+ <=> Delta1-Piperideine-2-carboxylate + NADPH + H+ (R02203, EC 1.5.1.1, 1.5.1.21). Catalysed by delta1-piperideine-2-carboxylate reductase: BMAA1423; 1-piperideine-2-carboxylate/1-pyrroline-2-carboxylate reductase [NAD(P)H]: BMAA1290.
* L-2-Aminoadipate 6-semialdehyde <=> L-2-Aminoadipate (R13037). Catalysed by L-aminoadipate-semialdehyde dehydrogenase: BMAA0779.
* Glycine <=> L-Serine. 5,10-Methylenetetrahydrofolate + Glycine + H2O <=> Tetrahydrofolate + L-Serine (R00945, EC 2.1.2.1). Catalysed by glycine hydroxymethyltransferase: glyA-1 (BMA2075), glyA-2 (BMAA0471).
* Hydroxypyruvate <=> D-Glycerate. D-Glycerate + NAD+ <=> Hydroxypyruvate + NADH + H+ (R01388, EC 1.1.1.81). Catalysed by glyoxylate/hydroxypyruvate/2-ketogluconate reductase: BMA0513.
* D-Glycerate <=> 2-Phospho-D-glycerate. D-Glycerate + ATP <=> 2-Phospho-D-glycerate + ADP (R08572, EC 2.7.1.165). Catalysed by glycerate 2-kinase: glxK (BMA1468).
* 2-Phospho-D-glycerate <=> Phosphoenolpyruvate. 2-Phospho-D-glycerate <=> Phosphoenolpyruvate + H2O (R00658, EC 4.2.1.11). Catalysed by enolase 1/2/3: BMA1689.
* trans-Cinnamate <=> cis-3-(3-Carboxyethenyl)-3,5-cyclohexadiene-1,2-diol. trans-Cinnamate + Oxygen + NADH + H+ <=> cis-3-(3-Carboxyethenyl)-3,5-cyclohexadiene-1,2-diol + NAD+ (R06783, EC 1.14.12.19). Catalysed by 3-phenylpropionate/trans-cinnamate dioxygenase ferredoxin reductase component: BMAA1326; 3-phenylpropionate/trans-cinnamate dioxygenase ferredoxin component: BMAA1338.
* trans-3-Hydroxycinnamate <=> trans-2,3-Dihydroxycinnamate. trans-3-Hydroxycinnamate + Oxygen + NADH + H+ <=> trans-2,3-Dihydroxycinnamate + H2O + NAD+ (R06787, EC 1.14.13.127). Catalysed by 3-(3-hydroxy-phenyl)propionate hydroxylase: BMA2059.
* p-Tolualdehyde <=> Toluate. p-Tolualdehyde + NADP+ + H2O <=> Toluate + NADPH + H+ (R05289, EC 1.2.1.28). Catalysed by benzaldehyde dehydrogenase (NAD): BMA0347.
* 2-Methylbenzaldehyde <=> o-Toluate. 2-Methylbenzaldehyde + NADP+ + H2O <=> o-Toluate + NADPH + H+ (R05663, EC 1.2.1.28). Catalysed by benzaldehyde dehydrogenase (NAD): BMA0347.
* 3-Methylbenzaldehyde <=> m-Methylbenzoate. 3-Methylbenzaldehyde + NADP+ + H2O <=> m-Methylbenzoate + NADPH + H+ (R05664, EC 1.2.1.28). Catalysed by benzaldehyde dehydrogenase (NAD): BMA0347.
* Acetate <=> Acetyl-CoA. ATP + Acetate + CoA <=> AMP + Diphosphate + Acetyl-CoA (R00235, EC 6.2.1.1). Catalysed by acetyl-CoA synthetase: acsA (BMA0802), acs (BMAA1794).
* 10-Formyltetrahydrofolate <=> 5,10-Methenyltetrahydrofolate. 5,10-Methenyltetrahydrofolate + H2O <=> 10-Formyltetrahydrofolate + H+ (R01655, EC 3.5.4.9). Catalysed by methylenetetrahydrofolate dehydrogenase (NADP+) / methenyltetrahydrofolate cyclohydrolase: folD (BMA1724).
* 5,10-Methenyltetrahydrofolate <=> 5,10-Methylenetetrahydrofolate. 5,10-Methylenetetrahydrofolate + NADP+ <=> 5,10-Methenyltetrahydrofolate + NADPH (R01220, EC 1.5.1.5). Catalysed by methylenetetrahydrofolate dehydrogenase (NADP+) / methenyltetrahydrofolate cyclohydrolase: folD.
* 5,10-Methylenetetrahydrofolate <=> 5-Methyltetrahydrofolate. 5-Methyltetrahydrofolate + NAD+ <=> 5,10-Methylenetetrahydrofolate + NADH + H+ (R07168, EC 1.5.1.54). Catalysed by methylenetetrahydrofolate reductase (NADH): metF (BMA2840).
* 5-Aminopentanal <=> 5-Aminopentanoate. 5-Aminopentanal + NAD+ + H2O <=> 5-Aminopentanoate + NADH + H+ (R12215, EC 1.2.1.19). Catalysed by aminobutyraldehyde dehydrogenase: BMAA1451.
* (2R)-3-Sulfolactate <=> 3-Sulfopyruvate. (2R)-3-Sulfolactate + NAD+ <=> 3-Sulfopyruvate + NADH + H+ (R07136, EC 1.1.1.37). Catalysed by malate dehydrogenase: mdh.
* D-Galactonate <=> 2-Dehydro-3-deoxy-D-galactonate. D-Galactonate <=> 2-Dehydro-3-deoxy-D-galactonate + H2O (R03033, EC 4.2.1.6). Catalysed by galactonate dehydratase: dgoA (BMA0254).
* 2-Dehydro-3-deoxy-D-gluconate <=> 2-Dehydro-3-deoxy-6-phospho-D-gluconate. ATP + 2-Dehydro-3-deoxy-D-gluconate <=> ADP + 2-Dehydro-3-deoxy-6-phospho-D-gluconate (R01541, EC 2.7.1.45). Catalysed by 2-dehydro-3-deoxygluconokinase: kdgK (BMA0961), BMA1317.
* 3-Oxopropanoate <=> Acetyl-CoA. 3-Oxopropanoate + CoA + NAD+ <=> Acetyl-CoA + CO2 + NADH + H+ (R00705, EC 1.2.1.18, 1.2.1.27). Catalysed by malonate-semialdehyde dehydrogenase (acetylating) / methylmalonate-semialdehyde dehydrogenase: mmsA-1 (BMA2931), mmsA-2 (BMAA1379).
* 3-Oxopropanoate <=> Acetyl-CoA. 3-Oxopropanoate + CoA + NADP+ <=> Acetyl-CoA + CO2 + NADPH + H+ (R00706, EC 1.2.1.18). Catalysed by malonate-semialdehyde dehydrogenase (acetylating) / methylmalonate-semialdehyde dehydrogenase: mmsA-1, mmsA-2.
* Glycerone <=> Glycerone phosphate. ATP + Glycerone <=> ADP + Glycerone phosphate (R01011, EC 2.7.1.29). Catalysed by triose/dihydroxyacetone kinase / FAD-AMP lyase (cyclizing): dak (BMA1001).
* D-Fructose 6-phosphate <=> D-Fructose 1,6-bisphosphate. ATP + D-Fructose 6-phosphate <=> ADP + D-Fructose 1,6-bisphosphate (R00756, EC 2.7.1.11). Catalysed by 6-phosphofructokinase 2: pfk (BMAA0117).
* (S)-Malate <=> Pyruvate + CO2. (S)-Malate + NADP+ <=> Pyruvate + CO2 + NADPH + H+ (R00216, EC 1.1.1.40). Catalysed by malate dehydrogenase (oxaloacetate-decarboxylating)(NADP+): maeB1 (BMA2477), maeB-2 (BMA2586).
* Benzaldehyde <=> Benzoate. Benzaldehyde + NAD+ + H2O <=> Benzoate + NADH + H+ (R01419, EC 1.2.1.28). Catalysed by benzaldehyde dehydrogenase (NAD): BMA0347.
* Nitrate <=> Nitrite. Nitrate + Hydroquinone <=> Nitrite + Quinone + H2O (R09497, EC 1.7.5.1). Catalysed by nitrate reductase / nitrite oxidoreductase, alpha subunit: narG; nitrate reductase / nitrite oxidoreductase, beta subunit: narH; nitrate reductase gamma subunit: narI.
* Acetaldehyde <=> Acetate. Acetaldehyde + NAD+ + H2O <=> Acetate + NADH + H+ (R00710, EC 1.2.1.3). Catalysed by aldehyde dehydrogenase (NAD+): BMA0735, aldA (BMA1306).
* Acetaldehyde <=> Acetate. Acetaldehyde + NADP+ + H2O <=> Acetate + NADPH + H+ (R00711, EC 1.2.1.-). Catalysed by aldehyde dehydrogenase: BMA2986.
* Glycolate <=> Glyoxylate. Glycolate + NADP+ <=> Glyoxylate + NADPH + H+ (R00465, EC 1.1.1.79). Catalysed by glyoxylate/hydroxypyruvate/2-ketogluconate reductase: BMA0513.
* Glycolate <=> Glyoxylate. Glycolate + Oxygen <=> Glyoxylate + Hydrogen peroxide (R00475, EC 1.1.3.15). Catalysed by glycolate dehydrogenase FAD-linked subunit: glcD (BMA2414); glycolate dehydrogenase FAD-binding subunit: glcE (BMA2413); glycolate dehydrogenase iron-sulfur subunit: glcF (BMA2412).
* Glycolate <=> Glyoxylate. Glycolate + Acceptor <=> Glyoxylate + Reduced acceptor (R00476, EC 1.1.99.14). Catalysed by glycolate dehydrogenase FAD-linked subunit: glcD; glycolate dehydrogenase FAD-binding subunit: glcE; glycolate dehydrogenase iron-sulfur subunit: glcF.
* Succinate <=> Succinyl-CoA. Succinyl-CoA + Acetate <=> Acetyl-CoA + Succinate (R10343, EC 2.8.3.18). Catalysed by succinyl-CoA:acetate CoA-transferase: BMAA1763.
* Fumarate + Acetoacetate <=> 4-Fumarylacetoacetate. Acetoacetate + Fumarate <=> 4-Fumarylacetoacetate + H2O (R01364, EC 3.7.1.2). Catalysed by fumarylacetoacetase: fahA (BMA2055); fumarylacetoacetate (FAA) hydrolase: BMA0077.
* (S)-Malate <=> Glyoxylate. (S)-Malate + CoA <=> Acetyl-CoA + H2O + Glyoxylate (R00472, EC 2.3.3.9). Catalysed by malate synthase: aceB (BMA1590).
* Pyruvate <=> Phosphoenolpyruvate. ATP + Pyruvate <=> ADP + Phosphoenolpyruvate (R00200, EC 2.7.1.40). Catalysed by pyruvate kinase: pyk (BMA0298).
* Phosphoenolpyruvate <=> 3-Phosphonopyruvate (R00661, EC 5.4.2.9). Catalysed by phosphoenolpyruvate phosphomutase: pepM (BMAA1768).
* 3-Phosphonopyruvate <=> Phosphonoacetaldehyde. 3-Phosphonopyruvate <=> Phosphonoacetaldehyde + CO2 (R04053, EC 4.1.1.82). Catalysed by phosphonopyruvate decarboxylase: ppd (BMAA1769).
* Phosphonoacetaldehyde <=> Phosphonoacetate. Phosphonoacetaldehyde + NAD+ + H2O <=> Phosphonoacetate + NADH + H+ (R04251, EC 1.2.1.-). Catalysed by phosphonoacetaldehyde dehydrogenase: BMAA0860.
* Phosphonoacetate <=> Acetate. Phosphonoacetate + H2O <=> Acetate + Orthophosphate (R00318, EC 3.11.1.2). Catalysed by phosphonoacetate hydrolase: phnA (BMAA0859).
* Pyruvate <=> Acetyl-CoA. Pyruvate + CoA + NAD+ <=> Acetyl-CoA + CO2 + NADH + H+ (R00209, EC 1.2.1.104). Catalysed by pyruvate dehydrogenase E1 component: aceE (BMA1721), BMAA1737; dihydrolipoyl dehydrogenase: BMA1050, lpdA (BMA1719), BMAA2010; pyruvate dehydrogenase E2 component (dihydrolipoyllysine-residue acetyltransferase): aceF (BMA1720).
* Succinate semialdehyde <=> Succinate. Succinate semialdehyde + NAD+ + H2O <=> Succinate + NADH + H+ (R00713, EC 1.2.1.16). Catalysed by succinate-semialdehyde dehydrogenase / glutarate-semialdehyde dehydrogenase: gabD.
* Succinate semialdehyde <=> Succinate. Succinate semialdehyde + NADP+ + H2O <=> Succinate + NADPH + H+ (R00714, EC 1.2.1.16, 1.2.1.79). Catalysed by succinate-semialdehyde dehydrogenase / glutarate-semialdehyde dehydrogenase: gabD.
* 4-Methylcatechol <=> 3-Methyl-cis,cis-hexadienedioate. 4-Methylcatechol + Oxygen <=> 3-Methyl-cis,cis-hexadienedioate (R05299, EC 1.13.11.1). Catalysed by catechol 1,2-dioxygenase: catA.
* 3-Methyl-cis,cis-hexadienedioate <=> 3-Methylmuconolactone (R09229, EC 5.5.1.1). Catalysed by muconate cycloisomerase: catB.
* Oxaloacetate <=> Phosphoenolpyruvate. GTP + Oxaloacetate <=> GDP + Phosphoenolpyruvate + CO2 (R00431, EC 4.1.1.32). Catalysed by phosphoenolpyruvate carboxykinase (GTP): pckA (BMA3042).
* Oxaloacetate <=> Phosphoenolpyruvate. ITP + Oxaloacetate <=> IDP + Phosphoenolpyruvate + CO2 (R00726, EC 4.1.1.32). Catalysed by phosphoenolpyruvate carboxykinase (GTP): pckA.
* L-Glutamate <=> L-Glutamine. 2 L-Glutamate + NADP+ <=> L-Glutamine + 2-Oxoglutarate + NADPH + H+ (R00114, EC 1.4.1.13). Catalysed by glutamate synthase (NADPH) large chain: gltB; glutamate synthase (NADPH) small chain: gltD.
* L-Glutamate <=> 2-Oxoglutarate. L-Glutamate + NAD+ + H2O <=> 2-Oxoglutarate + Ammonia + NADH + H+ (R00243, EC 1.4.1.3). Catalysed by glutamate dehydrogenase (NAD(P)+): gdhA.
* 2-Oxoglutarate <=> Succinyl-CoA. 2-Oxoglutarate + CoA + NAD+ <=> Succinyl-CoA + CO2 + NADH + H+ (R08549, EC 1.2.1.105). Catalysed by 2-oxoglutarate dehydrogenase E1 component: sucA (BMA1052); dihydrolipoyl dehydrogenase: BMA1050, lpdA, BMAA2010; 2-oxoglutarate dehydrogenase E2 component (dihydrolipoamide succinyltransferase): sucB (BMA1051).
* 4-Aminobutanoate <=> Succinate semialdehyde. 4-Aminobutanoate + 2-Oxoglutarate <=> Succinate semialdehyde + L-Glutamate (R01648, EC 2.6.1.19). Catalysed by 4-aminobutyrate aminotransferase: gabT (BMAA1480).
* L-Glutamate <=> L-Glutamyl-tRNA(Glu). tRNA(Glu) + L-Glutamate + ATP <=> L-Glutamyl-tRNA(Glu) + Diphosphate + AMP (R05578, EC 6.1.1.17). Catalysed by glutamyl-tRNA synthetase: gltX (BMA1600).
* L-Glutamyl-tRNA(Glu) <=> (S)-4-Amino-5-oxopentanoate. L-Glutamyl-tRNA(Glu) + NADPH + H+ <=> (S)-4-Amino-5-oxopentanoate + tRNA(Glu) + NADP+ (R04109, EC 1.2.1.70). Catalysed by glutamyl-tRNA reductase: hemA (BMAA0505).
* (S)-4-Amino-5-oxopentanoate <=> 5-Aminolevulinate. 5-Aminolevulinate <=> (S)-4-Amino-5-oxopentanoate (R02272, EC 5.4.3.8). Catalysed by glutamate-1-semialdehyde 2,1-aminomutase: hemL (BMA2142), BMAA1966.
* 5-Aminolevulinate <=> Porphobilinogen. 2 5-Aminolevulinate <=> Porphobilinogen + 2 H2O (R00036, EC 4.2.1.24). Catalysed by porphobilinogen synthase: hemB (BMA2601).
* Porphobilinogen <=> Hydroxymethylbilane. 4 Porphobilinogen + H2O <=> Hydroxymethylbilane + 4 Ammonia (R00084, EC 2.5.1.61). Catalysed by hydroxymethylbilane synthase: hemC (BMA0730).
* Hydroxymethylbilane <=> Uroporphyrinogen III. Hydroxymethylbilane <=> Uroporphyrinogen III + H2O (R03165, EC 4.2.1.75). Catalysed by uroporphyrinogen III methyltransferase / synthase: BMA0731.
* Uroporphyrinogen III <=> Precorrin 2. 2 S-Adenosyl-L-methionine + Uroporphyrinogen III <=> 2 S-Adenosyl-L-homocysteine + Precorrin 2 (R03194, EC 2.1.1.107). Catalysed by uroporphyrin-III C-methyltransferase: cobA-1 (BMA0668), cobA-2 (BMAA1089); uroporphyrinogen III methyltransferase / synthase: BMA0731.
* Isocitrate <=> Glyoxylate. Isocitrate <=> Succinate + Glyoxylate (R00479, EC 4.1.3.1). Catalysed by isocitrate/methylisocitrate lyase: aceA.
* 3-Phospho-D-glycerate <=> 3-Phosphonooxypyruvate. 3-Phospho-D-glycerate + NAD+ <=> 3-Phosphonooxypyruvate + NADH + H+ (R01513, EC 1.1.1.95). Catalysed by D-3-phosphoglycerate dehydrogenase / 2-oxoglutarate reductase: BMA0137.
* Glycerone phosphate <=> Methylglyoxal. Glycerone phosphate <=> Methylglyoxal + Orthophosphate (R01016, EC 4.2.3.3). Catalysed by methylglyoxal synthase: mgsA (BMA1881).
* D-Ribose 5-phosphate <=> 5-Phospho-alpha-D-ribose 1-diphosphate. ATP + D-Ribose 5-phosphate <=> AMP + 5-Phospho-alpha-D-ribose 1-diphosphate (R01049, EC 2.7.6.1). Catalysed by ribose-phosphate pyrophosphokinase: prsA (BMA3120).
* D-Lysine <=> 6-Amino-2-oxohexanoate. D-Lysine + 2-Oxo acid <=> 6-Amino-2-oxohexanoate + D-Amino acid (R02851, EC 2.6.1.21). Catalysed by D-alanine transaminase: BMA0057.
* Delta1-Piperideine-2-carboxylate <=> L-Pipecolate. L-Pipecolate + NAD+ <=> Delta1-Piperideine-2-carboxylate + NADH + H+ (R02201, EC 1.5.1.1). Catalysed by 1-piperideine-2-carboxylate/1-pyrroline-2-carboxylate reductase [NAD(P)H]: BMAA1290.
* L-Serine <=> O-Acetyl-L-serine. L-Serine + Acetyl-CoA <=> O-Acetyl-L-serine + CoA (R00586, EC 2.3.1.30). Catalysed by serine O-acetyltransferase: cysE (BMA1662), BMAA0041, BMAA0930.
* L-Serine <=> 5,10-Methylenetetrahydromethanopterin. L-Serine + 5,6,7,8-Tetrahydromethanopterin <=> 5,10-Methylenetetrahydromethanopterin + Glycine + H2O (R09099, EC 2.1.2.1). Catalysed by glycine hydroxymethyltransferase: glyA-1, glyA-2.
* 2-Phospho-D-glycerate <=> 3-Phospho-D-glycerate (R01518, EC 5.4.2.11). Catalysed by 2,3-bisphosphoglycerate-dependent phosphoglycerate mutase: gpmA (BMA3208); 2,3-bisphosphoglycerate-dependent phosphoglycerate mutase: BMA2350.
* alpha-D-Glucose 6-phosphate <=> beta-D-Fructose 6-phosphate (R02740, EC 5.3.1.9). Catalysed by glucose-6-phosphate isomerase: pgi.
* Toluate <=> cis-1,2-Dihydroxy-4-methylcyclohexa-3,5-diene-1-carboxylate. Toluate + Oxygen + NADPH + H+ <=> cis-1,2-Dihydroxy-4-methylcyclohexa-3,5-diene-1-carboxylate + NADP+ (R05291, EC 1.14.12.-). Catalysed by benzoate/toluate 1,2-dioxygenase subunit alpha: benA; benzoate/toluate 1,2-dioxygenase subunit beta: benB; benzoate/toluate 1,2-dioxygenase reductase component: benC.
* cis-1,2-Dihydroxy-4-methylcyclohexa-3,5-diene-1-carboxylate <=> 4-Methylcatechol. cis-1,2-Dihydroxy-4-methylcyclohexa-3,5-diene-1-carboxylate + NADP+ <=> 4-Methylcatechol + CO2 + NADPH + H+ (R05293, EC 1.3.1.67). Catalysed by dihydroxycyclohexadiene carboxylate dehydrogenase: BMAA0184.
* Homogentisate <=> 4-Maleylacetoacetate. Homogentisate + Oxygen <=> 4-Maleylacetoacetate (R02519, EC 1.13.11.5). Catalysed by homogentisate 1,2-dioxygenase: hmgA (BMA2056).
* 4-Maleylacetoacetate <=> 4-Fumarylacetoacetate (R03181, EC 5.2.1.2). Catalysed by maleylacetoacetate isomerase: maiA (BMA3128).
* 3-Fumarylpyruvate <=> Fumarate + Pyruvate. 3-Fumarylpyruvate + H2O <=> Fumarate + Pyruvate (R01085, EC 3.7.1.20). Catalysed by fumarylpyruvate hydrolase: BMAA1190.
* 4-Hydroxybenzoate <=> Phenol. 4-Hydroxybenzoate <=> Phenol + CO2 (R01238, EC 4.1.1.61). Catalysed by flavin prenyltransferase: ubiX (BMAA0501).
* 3,4-Dihydroxybenzoate <=> 3-Carboxy-cis,cis-muconate. 3,4-Dihydroxybenzoate + Oxygen <=> 3-Carboxy-cis,cis-muconate (R01631, EC 1.13.11.3). Catalysed by protocatechuate 3,4-dioxygenase, alpha subunit: pcaG (BMAA0980); protocatechuate 3,4-dioxygenase, beta subunit: pcaH (BMAA0981).
* Formate <=> CO2. Formate + NAD+ <=> H+ + CO2 + NADH (R00519, EC 1.17.1.9). Catalysed by formate dehydrogenase major subunit: fdhF (BMA0450); formate dehydrogenase iron-sulfur subunit: BMA0449, fdoH (BMAA1682); formate dehydrogenase subunit delta: BMA0451; formate dehydrogenase subunit gamma: BMA0448, fdoI (BMAA1681).
* 4-Hydroxybenzoate <=> 3,4-Dihydroxybenzoate. 4-Hydroxybenzoate + Oxygen + NADPH + H+ <=> 3,4-Dihydroxybenzoate + NADP+ + H2O (R01298, EC 1.14.13.2). Catalysed by p-hydroxybenzoate 3-monooxygenase: pobA (BMAA0045).
* Benzoate <=> (1R,6S)-1,6-Dihydroxycyclohexa-2,4-diene-1-carboxylate. Benzoate + NADPH + H+ + Oxygen <=> (1R,6S)-1,6-Dihydroxycyclohexa-2,4-diene-1-carboxylate + NADP+ (R05622, EC 1.14.12.10). Catalysed by benzoate/toluate 1,2-dioxygenase subunit alpha: benA; benzoate/toluate 1,2-dioxygenase subunit beta: benB; benzoate/toluate 1,2-dioxygenase reductase component: benC.
* Formaldehyde <=> Formate. Formaldehyde + NAD+ + H2O <=> Formate + NADH + H+ (R00604, EC 1.2.1.46). Catalysed by glutathione-independent formaldehyde dehydrogenase: fdhA (BMAA0468).
* S-(Hydroxymethyl)glutathione <=> S-Formylglutathione. S-(Hydroxymethyl)glutathione + NAD+ <=> S-Formylglutathione + NADH + H+ (R06983, EC 1.1.1.284). Catalysed by S-(hydroxymethyl)glutathione dehydrogenase / alcohol dehydrogenase: BMA0324.
* S-Formylglutathione <=> Formate. S-Formylglutathione + H2O <=> Formate + Glutathione (R00527, EC 3.1.2.12). Catalysed by S-formylglutathione hydrolase: BMA0325.
* 3-Hydroxybenzaldehyde <=> 3-Hydroxybenzoate. 3-Hydroxybenzaldehyde + NAD+ + H2O <=> 3-Hydroxybenzoate + NADH + H+ (R07667, EC 1.2.1.28). Catalysed by benzaldehyde dehydrogenase (NAD): BMA0347.
* 4-Hydroxybenzaldehyde <=> 4-Hydroxybenzoate. 4-Hydroxybenzaldehyde + NAD+ + H2O <=> 4-Hydroxybenzoate + NADH + H+ (R01293, EC 1.2.1.28). Catalysed by benzaldehyde dehydrogenase (NAD): BMA0347.
* D-Gluconic acid <=> 6-Phospho-D-gluconate. ATP + D-Gluconic acid <=> ADP + 6-Phospho-D-gluconate (R01737, EC 2.7.1.12). Catalysed by gluconokinase: gntK (BMA2443).
* D-Gluconic acid <=> 2-Keto-D-gluconic acid. D-Gluconic acid + NADP+ <=> 2-Keto-D-gluconic acid + NADPH + H+ (R01739, EC 1.1.1.215). Catalysed by glyoxylate/hydroxypyruvate/2-ketogluconate reductase: BMA0513.
* L-Aspartate 4-semialdehyde <=> (2S,4S)-4-Hydroxy-2,3,4,5-tetrahydrodipicolinate. L-Aspartate 4-semialdehyde + Pyruvate <=> (2S,4S)-4-Hydroxy-2,3,4,5-tetrahydrodipicolinate + H2O (R10147, EC 4.3.3.7). Catalysed by 4-hydroxy-tetrahydrodipicolinate synthase: dapA (BMA1678), BMA1958.
* 2-Oxohept-3-enedioate <=> 2,4-Dihydroxyhept-2-enedioate. 2-Oxohept-3-enedioate + H2O <=> 2,4-Dihydroxyhept-2-enedioate (R04132, EC 4.2.1.-). Catalysed by 2-oxo-hept-3-ene-1,7-dioate hydratase: hpcG (BMAA1135).
* Pimeloyl-CoA <=> 6-Carboxyhex-2-enoyl-CoA. Pimeloyl-CoA + NAD+ <=> 6-Carboxyhex-2-enoyl-CoA + NADH + H+ (R05311, EC 1.3.1.62). Catalysed by pimeloyl-CoA dehydrogenase small subunit: BMA1811, BMA3232.
* 3-Hydroxypimeloyl-CoA <=> 3-Oxopimeloyl-CoA. 3-Hydroxypimeloyl-CoA + NAD+ <=> 3-Oxopimeloyl-CoA + NADH + H+ (R05305, EC 1.1.1.35). Catalysed by 3-hydroxyacyl-CoA dehydrogenase: BMA0198, BMA1438, BMA3234.
* 3-Oxopimeloyl-CoA <=> Glutaryl-CoA. 3-Oxopimeloyl-CoA + CoA <=> Glutaryl-CoA + Acetyl-CoA (R05586, EC 2.3.1.16). Catalysed by acetyl-CoA acyltransferase: BMA1436, BMA0199.
* Xanthine <=> Urate. Xanthine + NAD+ + H2O <=> Urate + NADH + H+ (R02103, EC 1.17.1.4). Catalysed by xanthine dehydrogenase small subunit: BMA2042; xanthine dehydrogenase large subunit: BMA2041.
* (S)-Allantoin <=> Allantoate. (S)-Allantoin + H2O <=> Allantoate (R02425, EC 3.5.2.5). Catalysed by allantoinase: BMA1508.
* Allantoate <=> (S)-Ureidoglycolate + Urea. Allantoate + H2O <=> (S)-Ureidoglycolate + Urea (R02422, EC 3.5.3.4). Catalysed by allantoicase: BMA1505, BMA2460.
* Urea <=> HCO3- + Ammonia. Urea + 2 H2O <=> HCO3- + 2 Ammonia (R13420, EC 3.5.1.5). Catalysed by urease subunit alpha: ureC (BMA2184); urease subunit beta: ureB (BMA2183); urease subunit gamma: ureA (BMA2182).
* Ammonia <=> L-Glutamine. ATP + L-Glutamate + Ammonia <=> ADP + Orthophosphate + L-Glutamine (R00253, EC 6.3.1.2). Catalysed by glutamine synthetase: BMA0656, glnA (BMA1743).
* (S)-Allantoin <=> (R)(-)-Allantoin (R03925, EC 5.1.99.3). Catalysed by allantoin racemase: hyuE (BMA1509).
* Acrylic acid <=> Acrylamide. Acrylic acid + Ammonia <=> Acrylamide + H2O (R05551, EC 3.5.1.4). Catalysed by amidase: BMA1864, nylA (BMA2839), BMAA1320, BMAA2061.
* Sulfite <=> Sulfate. Sulfite + Quinone + H2O <=> Sulfate + Hydroquinone (R11487, EC 1.8.5.6). Catalysed by sulfite dehydrogenase (quinone) subunit SoeA: BMAA2047; sulfite dehydrogenase (quinone) subunit SoeB: BMAA2048; sulfite dehydrogenase (quinone) subunit SoeC: BMAA2049.
* O-Succinyl-L-homoserine + Hydrogen sulfide <=> L-Homocysteine + Succinate (R01288, EC 2.5.1.-). Catalysed by O-succinylhomoserine sulfhydrylase: metZ (BMAA1713).
* Hydrogen sulfide <=> Polysulfide. n Hydrogen sulfide + n Quinone <=> Polysulfide + n Hydroquinone (R10152, EC 1.8.5.4). Catalysed by sulfide:quinone oxidoreductase: BMA1102.
* 3-Oxoadipate <=> 3-Oxoadipyl-CoA. Succinyl-CoA + 3-Oxoadipate <=> Succinate + 3-Oxoadipyl-CoA (R02990, EC 2.8.3.6). Catalysed by 3-oxoadipate CoA-transferase, alpha subunit: pcaI (BMAA0046); 3-oxoadipate CoA-transferase, beta subunit: BMAA0047.
* Thiosulfate <=> Sulfite. Thiosulfate + Cyanide ion <=> Sulfite + Thiocyanate (R01931, EC 2.8.1.1). Catalysed by thiosulfate/3-mercaptopyruvate sulfurtransferase: BMAA0325.
* Carbamoyl phosphate <=> Ammonia + CO2. ATP + Ammonia + HCO3- <=> ADP + Carbamoyl phosphate + H2O (R00150, EC 2.7.2.2). Catalysed by carbamate kinase: arcC (BMA1147).
* D-Glucose 1-phosphate <=> UDP-glucose. UTP + D-Glucose 1-phosphate <=> Diphosphate + UDP-glucose (R00289, EC 2.7.7.9). Catalysed by UTP--glucose-1-phosphate uridylyltransferase: galU-1 (BMA0926), galU-2 (BMAA1702).
* UDP-glucose <=> UDP-glucuronate. UDP-glucose + H2O + 2 NAD+ <=> UDP-glucuronate + 2 NADH + 2 H+ (R00286, EC 1.1.1.22). Catalysed by UDPglucose 6-dehydrogenase: ugd (BMA0423).
* O-Phospho-L-serine <=> L-Serine. O-Phospho-L-serine + H2O <=> L-Serine + Orthophosphate (R00582, EC 3.1.3.3). Catalysed by phosphoserine phosphatase: serB (BMA1313).
* (R)-Lactate <=> Pyruvate. (R)-Lactate + NAD+ <=> Pyruvate + NADH + H+ (R00704, EC 1.1.1.28). Catalysed by D-lactate dehydrogenase: ldhA (BMA2050).
* Ethanol <=> Acetaldehyde. Ethanol + NADP+ <=> Acetaldehyde + NADPH + H+ (R00746, EC 1.1.1.2). Catalysed by alcohol dehydrogenase (NADP+): BMA3240.

The pathway described above: Microbial metabolism in diverse environments - Burkholderia mallei ATCC 23344
KEGG pathway bma01120
